model_updatedBiggDatabase (BioSystemsUM/bit-analysis): Transport
Organism: an organism or community that the file does not name
116 reactions and 63 genes.
The model file names no subsystems; reactions are grouped by the subsystem or pathway that their identifiers have in BiGG, VMH, KEGG or MetaCyc, so a group may be only a fragment of its pathway.

reaction | equation | compartment | EC | gene rule | PMID
atp c+h2o c+pa180 c→adp c+h c+pi c+pa180 p | atp c ATP C10H12N5O13P3 [cytosol] + h2o c H2O H2O [cytosol] + pa180 c 1,2-dioctadecanoyl-sn-glycerol 3-phosphate [cytosol] => pi c Phosphate [cytosol] + adp c ADP C10H12N5O10P2 [cytosol] + h c H+ [cytosol] + pa180 p 1,2-dioctadecanoyl-sn-glycerol 3-phosphate [periplasm] | several | - | NP_215789 | -
arab L p+h p⇌arab L c+h c | arab L p L-Arabinose [periplasm] + h p H+ [periplasm] <=> h c H+ [cytosol] + arab L c L-Arabinose [cytosol] | several | - | NP_217848 | -
arab L c+h p→h c+arab L p | h p H+ [periplasm] + arab L c L-Arabinose [cytosol] => h c H+ [cytosol] + arab L p L-Arabinose [periplasm] | several | - | NP_214705 | -
ctbt p+h p⇌ctbt c+h c | ctbt p Crotonobetaine [periplasm] + h p H+ [periplasm] <=> ctbt c Crotonobetaine [cytosol] + h c H+ [cytosol] | several | - | NP_215716 | -
ala D e+h e⇌ala D c+h c | ala D e D-Alanine [extracellular space] + h e H+ [extracellular space] <=> h c H+ [cytosol] + ala D c D-Alanine [cytosol] | several | - | YP_177734 or YP_177718 | -
h p+phe L p⇌h c+phe L c | phe L p L-Phenylalanine [periplasm] + h p H+ [periplasm] <=> h c H+ [cytosol] + phe L c L-Phenylalanine [cytosol] | several | - | YP_177734 or NP_216220 or YP_177718 or YP_177863 | -
h e+lys L e⇌h c+lys L c | h e H+ [extracellular space] + lys L e L-Lysine [extracellular space] <=> h c H+ [cytosol] + lys L c L-Lysine [cytosol] | several | - | YP_177734 or YP_177718 or YP_177863 | -
h p+trp L p⇌h c+trp L c | h p H+ [periplasm] + trp L p L-Tryptophan [periplasm] <=> h c H+ [cytosol] + trp L c L-Tryptophan [cytosol] | several | - | YP_177734 or NP_216220 or YP_177718 or YP_177863 | -
2.0h c+mql8 c+0.5o2 c→h2o c+mqn8 c+2.0h p | mql8 c Menaquinol 8 [cytosol] + 2 h c H+ [cytosol] + 0.5 o2 c O2 O2 [cytosol] => mqn8 c Menaquinone 8 [cytosol] + 2 h p H+ [periplasm] + h2o c H2O H2O [cytosol] | several | - | YP_177824 and NP_216138 | -
atp c+coa c+h p+ocdcea p→amp c+h c+odecoa c+ppi c | ocdcea p Octadecenoate (n-C18:1) [periplasm] + h p H+ [periplasm] + atp c ATP C10H12N5O13P3 [cytosol] + coa c Coenzyme A [cytosol] => amp c AMP C10H12N5O7P [cytosol] + h c H+ [cytosol] + ppi c Diphosphate [cytosol] + odecoa c Octadecenoyl-CoA (n-C18:1CoA) [cytosol] | several | - | NP_214633 or NP_214728 or NP_216037 or YP_177983 or NP_214784 or NP_216900 or NP_218343 or NP_215574 or NP_218078 or NP_214680 or NP_214613 or NP_215943 or NP_217446 or NP_217457 or NP_217466 or NP_217021 or NP_217605 | -
crn p+h p⇌crn c+h c | h p H+ [periplasm] + crn p L-Carnitine [periplasm] <=> h c H+ [cytosol] + crn c L-Carnitine [cytosol] | several | - | NP_215716 | -
crn D p+h p⇌crn D c+h c | crn D p D-Carnitine [periplasm] + h p H+ [periplasm] <=> h c H+ [cytosol] + crn D c D-Carnitine [cytosol] | several | - | NP_215716 | -
crn D c+crn p→crn c+crn D p | crn p L-Carnitine [periplasm] + crn D c D-Carnitine [cytosol] => crn D p D-Carnitine [periplasm] + crn c L-Carnitine [cytosol] | several | - | NP_215432 | -
gly e+h e⇌gly c+h c | h e H+ [extracellular space] + gly e Glycine [extracellular space] <=> h c H+ [cytosol] + gly c Glycine [cytosol] | several | - | YP_177734 or YP_177718 | -
h p+no2 p⇌h c+no2 c | no2 p Nitrite [periplasm] + h p H+ [periplasm] <=> h c H+ [cytosol] + no2 c Nitrite [cytosol] | several | - | NP_216845 or NP_214781 or NP_214775 | -
2.0h c+0.5o2 c+q8h2 c→h2o c+q8 c+2.0h p | 2 h c H+ [cytosol] + q8h2 c Ubiquinol-8 [cytosol] + 0.5 o2 c O2 O2 [cytosol] => 2 h p H+ [periplasm] + q8 c Ubiquinone-8 [cytosol] + h2o c H2O H2O [cytosol] | several | - | YP_177824 and NP_216138 | -
2.0h p+sel p→2.0h c+sel c | sel p Selenate [periplasm] + 2 h p H+ [periplasm] => 2 h c H+ [cytosol] + sel c Selenate [cytosol] | several | - | NP_216916 and NP_216915 and NP_216914 and NP_217348 | -
ala L e+h e⇌ala L c+h c | h e H+ [extracellular space] + ala L e L-Alanine [extracellular space] <=> h c H+ [cytosol] + ala L c L-Alanine [cytosol] | several | - | YP_177734 or YP_177718 | -
glyb p+h p⇌glyb c+h c | glyb p Glycine betaine [periplasm] + h p H+ [periplasm] <=> h c H+ [cytosol] + glyb c Glycine betaine [cytosol] | several | - | NP_215716 | -
h p+arab D p⇌h c+arab D c | arab D p D Arabinose C5H10O5 [periplasm] + h p H+ [periplasm] <=> h c H+ [cytosol] + arab D c D Arabinose C5H10O5 [cytosol] | several | - | NP_217848 | -
h p+arab D c→h c+arab D p | h p H+ [periplasm] + arab D c D Arabinose C5H10O5 [cytosol] => h c H+ [cytosol] + arab D p D Arabinose C5H10O5 [periplasm] | several | - | NP_214705 | -
glu L p+h p⇌glu L c+h c | h p H+ [periplasm] + glu L p L-Glutamate [periplasm] <=> h c H+ [cytosol] + glu L c L-Glutamate [cytosol] | several | - | NP_216959 | -
h p+his L p⇌h c+his L c | h p H+ [periplasm] + his L p L-Histidine [periplasm] <=> h c H+ [cytosol] + his L c L-Histidine [cytosol] | several | - | YP_177734 or NP_216220 or YP_177718 or YP_177863 | -
h p+tyr L p⇌h c+tyr L c | h p H+ [periplasm] + tyr L p L-Tyrosine [periplasm] <=> tyr L c L-Tyrosine [cytosol] + h c H+ [cytosol] | several | - | YP_177734 or NP_216220 or YP_177718 or YP_177863 | -
h p+pro L p⇌h c+pro L c | h p H+ [periplasm] + pro L p L-Proline [periplasm] <=> h c H+ [cytosol] + pro L c L-Proline [cytosol] | several | - | NP_215716 | -
atp c+coa c+h p+hdcea p→amp c+h c+hdcoa c+ppi c | hdcea p Hexadecenoate (n-C16:1) [periplasm] + h p H+ [periplasm] + atp c ATP C10H12N5O13P3 [cytosol] + coa c Coenzyme A [cytosol] => amp c AMP C10H12N5O7P [cytosol] + h c H+ [cytosol] + ppi c Diphosphate [cytosol] + hdcoa c Hexadecenoyl-CoA (n-C16:1CoA) [cytosol] | several | - | NP_214633 or NP_214728 or NP_216037 or YP_177983 or NP_214784 or NP_216900 or NP_218343 or NP_215574 or NP_218078 or NP_214680 or NP_214613 or NP_215943 or NP_217446 or NP_217457 or NP_217466 or NP_217021 or NP_217605 | -
glc D p+h p→glc D c+h c | glc D p D-Glucose [periplasm] + h p H+ [periplasm] => h c H+ [cytosol] + glc D c D-Glucose [cytosol] | several | - | NP_217848 | -
2.0h p+mal L p→2.0h c+mal L c | 2 h p H+ [periplasm] + mal L p L-Malate [periplasm] => 2 h c H+ [cytosol] + mal L c L-Malate [cytosol] | several | - | NP_216959 | -
atp c+coa c+h p+ttdcea p→amp c+h c+ppi c+tdecoa c | ttdcea p Tetradecenoate (n-C14:1) [periplasm] + h p H+ [periplasm] + atp c ATP C10H12N5O13P3 [cytosol] + coa c Coenzyme A [cytosol] => amp c AMP C10H12N5O7P [cytosol] + tdecoa c Tetradecenoyl-CoA (n-C14:1CoA) [cytosol] + h c H+ [cytosol] + ppi c Diphosphate [cytosol] | several | - | NP_214633 or NP_214728 or NP_216037 or YP_177983 or NP_214784 or NP_216900 or NP_218343 or NP_215574 or NP_218078 or NP_214680 or NP_214613 or NP_215943 or NP_217446 or NP_217457 or NP_217466 or NP_217021 or NP_217605 | -
asp L p+h p→asp L c+h c | asp L p L-Aspartate [periplasm] + h p H+ [periplasm] => h c H+ [cytosol] + asp L c L-Aspartate [cytosol] | several | - | NP_216959 | -
ala L p+h p→ala L c+h c | ala L p L-Alanine [periplasm] + h p H+ [periplasm] => h c H+ [cytosol] + ala L c L-Alanine [cytosol] | several | - | YP_177734 or NP_216220 or YP_177718 or YP_177863 | -
fe2 p+h p→fe2 c+h c | fe2 p Fe2+ mitochondria [periplasm] + h p H+ [periplasm] => h c H+ [cytosol] + fe2 c Fe2+ mitochondria [cytosol] | several | - | YP_177767 | -
ala B p+h p→ala B c+h c | ala B p Beta-Alanine [periplasm] + h p H+ [periplasm] => ala B c Beta-Alanine [cytosol] + h c H+ [cytosol] | several | - | YP_177734 or NP_216220 or YP_177718 or YP_177863 | -
h p+4hphac p→h c+4hphac c | h p H+ [periplasm] + 4hphac p 4-Hydroxyphenylacetate [periplasm] => 4hphac c 4-Hydroxyphenylacetate [cytosol] + h c H+ [cytosol] | several | - | NP_216188 | -
4abut p+h p→4abut c+h c | h p H+ [periplasm] + 4abut p 4-Aminobutanoate [periplasm] => 4abut c 4-Aminobutanoate [cytosol] + h c H+ [cytosol] | several | - | YP_177734 or YP_177718 or YP_177863 | -
glyb p+h p→glyb c+h c | glyb p Glycine betaine [periplasm] + h p H+ [periplasm] => h c H+ [cytosol] + glyb c Glycine betaine [cytosol] | several | - | NP_215716 | -
gal p+h p→gal c+h c | gal p D-Galactose [periplasm] + h p H+ [periplasm] => h c H+ [cytosol] + gal c D-Galactose [cytosol] | several | - | NP_217848 | -
k c+h p→h c+k p | h p H+ [periplasm] + k c Potassium [cytosol] => h c H+ [cytosol] + k p Potassium [periplasm] | several | - | NP_216123 | -
h p+ser D p→h c+ser D c | ser D p D-Serine [periplasm] + h p H+ [periplasm] => h c H+ [cytosol] + ser D c D-Serine [cytosol] | several | - | YP_177734 or NP_216220 or YP_177718 or YP_177863 | -
ca2 c+h p→h c+ca2 p | ca2 c Calcium [cytosol] + h p H+ [periplasm] => h c H+ [cytosol] + ca2 p Calcium [periplasm] | several | - | NP_216123 | -
lcts c+h p→h c+lcts p | lcts c Lactose C12H22O11 [cytosol] + h p H+ [periplasm] => h c H+ [cytosol] + lcts p Lactose C12H22O11 [periplasm] | several | - | NP_214705 | -
atp c+coa c+h p+octa p→amp c+h c+occoa c+ppi c | h p H+ [periplasm] + atp c ATP C10H12N5O13P3 [cytosol] + coa c Coenzyme A [cytosol] + octa p Octanoate (n-C8:0) [periplasm] => amp c AMP C10H12N5O7P [cytosol] + h c H+ [cytosol] + occoa c Octanoyl-CoA (n-C8:0CoA) [cytosol] + ppi c Diphosphate [cytosol] | several | - | NP_214633 or NP_214728 or NP_216037 or YP_177983 or NP_214784 or NP_216900 or NP_218343 or NP_215574 or NP_218078 or NP_214680 or NP_214613 or NP_215943 or NP_217446 or NP_217457 or NP_217466 or NP_217021 or NP_217605 | -
atp c+coa c+ddca p+h p→amp c+ddcacoa c+h c+ppi c | ddca p Dodecanoate (n-C12:0) [periplasm] + h p H+ [periplasm] + atp c ATP C10H12N5O13P3 [cytosol] + coa c Coenzyme A [cytosol] => amp c AMP C10H12N5O7P [cytosol] + ddcacoa c Dodecanoyl-CoA (n-C12:0CoA) [cytosol] + h c H+ [cytosol] + ppi c Diphosphate [cytosol] | several | - | NP_214633 or NP_214728 or NP_216037 or YP_177983 or NP_214784 or NP_216900 or NP_218343 or NP_215574 or NP_218078 or NP_214680 or NP_214613 or NP_215943 or NP_217446 or NP_217457 or NP_217466 or NP_217021 or NP_217605 | -
fum p+2.0h p→fum c+2.0h c | 2 h p H+ [periplasm] + fum p Fumarate [periplasm] => 2 h c H+ [cytosol] + fum c Fumarate [cytosol] | several | - | NP_216959 | -
atp c+coa c+h p+hdca p→amp c+h c+pmtcoa c+ppi c | h p H+ [periplasm] + hdca p Hexadecanoate (n-C16:0) [periplasm] + atp c ATP C10H12N5O13P3 [cytosol] + coa c Coenzyme A [cytosol] => amp c AMP C10H12N5O7P [cytosol] + h c H+ [cytosol] + ppi c Diphosphate [cytosol] + pmtcoa c Palmitoyl-CoA (n-C16:0CoA) [cytosol] | several | - | NP_214633 or NP_214728 or NP_216037 or YP_177983 or NP_214784 or NP_216900 or NP_218343 or NP_215574 or NP_218078 or NP_214680 or NP_214613 or NP_215943 or NP_217446 or NP_217457 or NP_217466 or NP_217021 or NP_217605 | -
arg L c+h p→h c+arg L p | arg L c L-Arginine [cytosol] + h p H+ [periplasm] => h c H+ [cytosol] + arg L p L-Arginine [periplasm] | several | - | NP_215002 or NP_216502 | -
lys L c+h p→h c+lys L p | h p H+ [periplasm] + lys L c L-Lysine [cytosol] => h c H+ [cytosol] + lys L p L-Lysine [periplasm] | several | - | NP_215002 or NP_216502 | -
h p+lys L p→h c+lys L c | lys L p L-Lysine [periplasm] + h p H+ [periplasm] => h c H+ [cytosol] + lys L c L-Lysine [cytosol] | several | - | YP_177734 or YP_177718 or YP_177863 | -
2.0h p+mal D p→2.0h c+mal D c | mal D p D-Malate [periplasm] + 2 h p H+ [periplasm] => 2 h c H+ [cytosol] + mal D c D-Malate [cytosol] | several | - | NP_216959 | -
na1 c+h p→h c+na1 p | na1 c Sodium [cytosol] + h p H+ [periplasm] => h c H+ [cytosol] + na1 p Sodium [periplasm] | several | - | NP_216123 | -
h p+3hoxpac p→h c+3hoxpac c | 3hoxpac p 3 Hydroxyphenylacetic acid C8H8O3 [periplasm] + h p H+ [periplasm] => h c H+ [cytosol] + 3hoxpac c 3 Hydroxyphenylacetic acid C8H8O3 [cytosol] | several | - | NP_216188 | -
h p+slnt p→h c+slnt c | h p H+ [periplasm] + slnt p Selenite [periplasm] => h c H+ [cytosol] + slnt c Selenite [cytosol] | several | - | NP_216916 and NP_216915 and NP_216914 and NP_217348 | -
gly p+h p→gly c+h c | gly p Glycine [periplasm] + h p H+ [periplasm] => h c H+ [cytosol] + gly c Glycine [cytosol] | several | - | YP_177734 or NP_216220 or YP_177718 or YP_177863 | -
ala D p+h p→ala D c+h c | ala D p D-Alanine [periplasm] + h p H+ [periplasm] => h c H+ [cytosol] + ala D c D-Alanine [cytosol] | several | - | YP_177734 or NP_216220 or YP_177718 or YP_177863 | -
2.0h p+oaa p→2.0h c+oaa c | oaa p Oxaloacetate [periplasm] + 2 h p H+ [periplasm] => 2 h c H+ [cytosol] + oaa c Oxaloacetate [cytosol] | several | - | NP_216959 | -
melib c+h p→h c+melib p | melib c Melibiose C12H22O11 [cytosol] + h p H+ [periplasm] => h c H+ [cytosol] + melib p Melibiose C12H22O11 [periplasm] | several | - | NP_214705 | -
2.0h p+orot p→2.0h c+orot c | orot p Orotate C5H3N2O4 [periplasm] + 2 h p H+ [periplasm] => 2 h c H+ [cytosol] + orot c Orotate C5H3N2O4 [cytosol] | several | - | NP_216959 | -
atp c+coa c+h p+hxa p→amp c+h c+hxcoa c+ppi c | hxa p Hexanoate (n-C6:0) [periplasm] + h p H+ [periplasm] + atp c ATP C10H12N5O13P3 [cytosol] + coa c Coenzyme A [cytosol] => amp c AMP C10H12N5O7P [cytosol] + h c H+ [cytosol] + hxcoa c Hexanoyl-CoA (n-C6:0CoA) [cytosol] + ppi c Diphosphate [cytosol] | several | - | NP_214633 or NP_214728 or NP_216037 or YP_177983 or NP_214784 or NP_216900 or NP_218343 or NP_215574 or NP_218078 or NP_214680 or NP_214613 or NP_215943 or NP_217446 or NP_217457 or NP_217466 or NP_217021 or NP_217605 | -
atp c+coa c+dca p+h p→amp c+dcacoa c+h c+ppi c | dca p Decanoate (n-C10:0) [periplasm] + h p H+ [periplasm] + atp c ATP C10H12N5O13P3 [cytosol] + coa c Coenzyme A [cytosol] => amp c AMP C10H12N5O7P [cytosol] + h c H+ [cytosol] + ppi c Diphosphate [cytosol] + dcacoa c Decanoyl-CoA (n-C10:0CoA) [cytosol] | several | - | NP_214633 or NP_214728 or NP_216037 or YP_177983 or NP_214784 or NP_216900 or NP_218343 or NP_215574 or NP_218078 or NP_214680 or NP_214613 or NP_215943 or NP_217446 or NP_217457 or NP_217466 or NP_217021 or NP_217605 | -
h p+mn2 p→h c+mn2 c | h p H+ [periplasm] + mn2 p Manganese [periplasm] => h c H+ [cytosol] + mn2 c Manganese [cytosol] | several | - | YP_177767 | -
2.0h p+succ p→2.0h c+succ c | succ p Succinate [periplasm] + 2 h p H+ [periplasm] => 2 h c H+ [cytosol] + succ c Succinate [cytosol] | several | - | NP_216959 | -
atp c+coa c+h p+ocdca p→amp c+h c+ppi c+stcoa c | h p H+ [periplasm] + ocdca p Octadecanoate (n-C18:0) [periplasm] + atp c ATP C10H12N5O13P3 [cytosol] + coa c Coenzyme A [cytosol] => amp c AMP C10H12N5O7P [cytosol] + h c H+ [cytosol] + ppi c Diphosphate [cytosol] + stcoa c Stearoyl-CoA (n-C18:0CoA) [cytosol] | several | - | NP_214633 or NP_214728 or NP_216037 or YP_177983 or NP_214784 or NP_216900 or NP_218343 or NP_215574 or NP_218078 or NP_214680 or NP_214613 or NP_215943 or NP_217446 or NP_217457 or NP_217466 or NP_217021 or NP_217605 | -
atp c+coa c+h p+ttdca p→amp c+h c+ppi c+tdcoa c | ttdca p Tetradecanoate (n-C14:0) [periplasm] + h p H+ [periplasm] + atp c ATP C10H12N5O13P3 [cytosol] + coa c Coenzyme A [cytosol] => amp c AMP C10H12N5O7P [cytosol] + h c H+ [cytosol] + ppi c Diphosphate [cytosol] + tdcoa c Tetradecanoyl-CoA (n-C14:0CoA) [cytosol] | several | - | NP_214633 or NP_214728 or NP_216037 or YP_177983 or NP_214784 or NP_216900 or NP_218343 or NP_215574 or NP_218078 or NP_214680 or NP_214613 or NP_215943 or NP_217446 or NP_217457 or NP_217466 or NP_217021 or NP_217605 | -
no2 c+no3 p→no3 c+no2 p | no3 p Nitrate [periplasm] + no2 c Nitrite [cytosol] => no2 p Nitrite [periplasm] + no3 c Nitrate [cytosol] | several | - | NP_216845 or NP_214781 or NP_214775 | -
atp c+h2o c+pa181 c→adp c+h c+pi c+pa181 p | pa181 c 1,2-dioctadec-11-enoyl-sn-glycerol 3-phosphate [cytosol] + atp c ATP C10H12N5O13P3 [cytosol] + h2o c H2O H2O [cytosol] => pi c Phosphate [cytosol] + adp c ADP C10H12N5O10P2 [cytosol] + h c H+ [cytosol] + pa181 p 1,2-dioctadec-11-enoyl-sn-glycerol 3-phosphate [periplasm] | several | - | NP_215789 | -
h e+so4 e→h c+so4 c | so4 e Sulfate [extracellular space] + h e H+ [extracellular space] => h c H+ [cytosol] + so4 c Sulfate [cytosol] | several | - | NP_216255 or NP_216223 | -
h e+ser D e→h c+ser D c | h e H+ [extracellular space] + ser D e D-Serine [extracellular space] => h c H+ [cytosol] + ser D c D-Serine [cytosol] | several | - | YP_177734 or YP_177718 | -
atp c+h2o c+pgp141 c→adp c+h c+pi c+pgp141 p | pgp141 c Phosphatidylglycerophosphate (ditetradec-7-enoyl, n-C14:1) [cytosol] + atp c ATP C10H12N5O13P3 [cytosol] + h2o c H2O H2O [cytosol] => pi c Phosphate [cytosol] + adp c ADP C10H12N5O10P2 [cytosol] + h c H+ [cytosol] + pgp141 p Phosphatidylglycerophosphate (ditetradec-7-enoyl, n-C14:1) [periplasm] | several | - | NP_215789 | -
atp c+h2o c+pgp140 c→adp c+h c+pi c+pgp140 p | pgp140 c Phosphatidylglycerophosphate (ditetradecanoyl, n-C14:0) [cytosol] + atp c ATP C10H12N5O13P3 [cytosol] + h2o c H2O H2O [cytosol] => pi c Phosphate [cytosol] + adp c ADP C10H12N5O10P2 [cytosol] + h c H+ [cytosol] + pgp140 p Phosphatidylglycerophosphate (ditetradecanoyl, n-C14:0) [periplasm] | several | - | NP_215789 | -
atp c+h2o c+zn2 c→adp c+h c+pi c+zn2 p | zn2 c Zinc [cytosol] + atp c ATP C10H12N5O13P3 [cytosol] + h2o c H2O H2O [cytosol] => pi c Phosphate [cytosol] + adp c ADP C10H12N5O10P2 [cytosol] + h c H+ [cytosol] + zn2 p Zinc [periplasm] | several | 3.6.3.5 | NP_217787 or NP_215484 or NP_214617 or NP_214606 | -
atp c+gthrd c+h2o c→adp c+h c+pi c+gthrd p | atp c ATP C10H12N5O13P3 [cytosol] + h2o c H2O H2O [cytosol] + gthrd c Reduced glutathione [cytosol] => pi c Phosphate [cytosol] + adp c ADP C10H12N5O10P2 [cytosol] + h c H+ [cytosol] + gthrd p Reduced glutathione [periplasm] | several | - | NP_215865 and NP_215788 and NP_216137 and NP_216136 | -
atp c+h2o c+pa160 c→adp c+h c+pi c+pa160 p | atp c ATP C10H12N5O13P3 [cytosol] + h2o c H2O H2O [cytosol] + pa160 c 1,2-dihexadecanoyl-sn-glycerol 3-phosphate [cytosol] => pi c Phosphate [cytosol] + adp c ADP C10H12N5O10P2 [cytosol] + h c H+ [cytosol] + pa160 p 1,2-dihexadecanoyl-sn-glycerol 3-phosphate [periplasm] | several | - | NP_215789 | -
atp c+h2o c+pgp120 c→adp c+h c+pi c+pgp120 p | pgp120 c Phosphatidylglycerophosphate (didodecanoyl, n-C12:0) [cytosol] + atp c ATP C10H12N5O13P3 [cytosol] + h2o c H2O H2O [cytosol] => pi c Phosphate [cytosol] + adp c ADP C10H12N5O10P2 [cytosol] + h c H+ [cytosol] + pgp120 p Phosphatidylglycerophosphate (didodecanoyl, n-C12:0) [periplasm] | several | - | NP_215789 | -
atp c+cys L c+h2o c→adp c+h c+pi c+cys L p | atp c ATP C10H12N5O13P3 [cytosol] + cys L c L-Cysteine [cytosol] + h2o c H2O H2O [cytosol] => pi c Phosphate [cytosol] + adp c ADP C10H12N5O10P2 [cytosol] + h c H+ [cytosol] + cys L p L-Cysteine [periplasm] | several | 3.6.3.21 | NP_215865 and NP_215788 and NP_216137 and NP_216136 | -
atp c+h2o c+pi p→adp c+h c+2.0pi c | atp c ATP C10H12N5O13P3 [cytosol] + h2o c H2O H2O [cytosol] + pi p Phosphate [periplasm] => 2 pi c Phosphate [cytosol] + adp c ADP C10H12N5O10P2 [cytosol] + h c H+ [cytosol] | several | 3.6.3.27 | NP_216203 and NP_215451 and NP_215335 and YP_177768 and NP_215444 and NP_217618 and NP_215445 and NP_215448 and YP_177770 and YP_177771 | -
atp c+h2o c+tsul p→adp c+h c+pi c+tsul c | tsul p Thiosulfate [periplasm] + atp c ATP C10H12N5O13P3 [cytosol] + h2o c H2O H2O [cytosol] => pi c Phosphate [cytosol] + adp c ADP C10H12N5O10P2 [cytosol] + h c H+ [cytosol] + tsul c Thiosulfate [cytosol] | several | 3.6.3.25 | NP_216916 and NP_216915 and NP_216914 and NP_217348 | -
atp c+h2o c+kdo2lipid4 c→adp c+h c+pi c+kdo2lipid4 p | kdo2lipid4 c KDO(2)-lipid IV(A) [cytosol] + atp c ATP C10H12N5O13P3 [cytosol] + h2o c H2O H2O [cytosol] => pi c Phosphate [cytosol] + adp c ADP C10H12N5O10P2 [cytosol] + h c H+ [cytosol] + kdo2lipid4 p KDO(2)-lipid IV(A) [periplasm] | several | - | NP_215789 | -
atp c+cu2 c+h2o c→adp c+h c+pi c+cu2 p | cu2 c Copper [cytosol] + atp c ATP C10H12N5O13P3 [cytosol] + h2o c H2O H2O [cytosol] => pi c Phosphate [cytosol] + adp c ADP C10H12N5O10P2 [cytosol] + h c H+ [cytosol] + cu2 p Copper [periplasm] | several | 3.6.3.4 | NP_217787 or NP_215484 or NP_214617 or NP_214606 | -
atp c+h2o c+lipa cold c→adp c+h c+pi c+lipa cold p | lipa cold c Cold adapted KDO(2)-lipid (A) [cytosol] + atp c ATP C10H12N5O13P3 [cytosol] + h2o c H2O H2O [cytosol] => pi c Phosphate [cytosol] + adp c ADP C10H12N5O10P2 [cytosol] + h c H+ [cytosol] + lipa cold p Cold adapted KDO(2)-lipid (A) [periplasm] | several | - | NP_215789 | -
atp c+h2o c+pa141 c→adp c+h c+pi c+pa141 p | pa141 c 1,2-ditetradec-7-enoyl-sn-glycerol 3-phosphate [cytosol] + atp c ATP C10H12N5O13P3 [cytosol] + h2o c H2O H2O [cytosol] => pi c Phosphate [cytosol] + adp c ADP C10H12N5O10P2 [cytosol] + h c H+ [cytosol] + pa141 p 1,2-ditetradec-7-enoyl-sn-glycerol 3-phosphate [periplasm] | several | - | NP_215789 | -
atp c+h2o c+pa140 c→adp c+h c+pi c+pa140 p | pa140 c 1,2-ditetradecanoyl-sn-glycerol 3-phosphate [cytosol] + atp c ATP C10H12N5O13P3 [cytosol] + h2o c H2O H2O [cytosol] => pi c Phosphate [cytosol] + adp c ADP C10H12N5O10P2 [cytosol] + h c H+ [cytosol] + pa140 p 1,2-ditetradecanoyl-sn-glycerol 3-phosphate [periplasm] | several | - | NP_215789 | -
atp c+h2o c+pg140 c→adp c+h c+pi c+pg140 p | atp c ATP C10H12N5O13P3 [cytosol] + h2o c H2O H2O [cytosol] + pg140 c Phosphatidylglycerol (ditetradecanoyl, n-C14:0) [cytosol] => pi c Phosphate [cytosol] + adp c ADP C10H12N5O10P2 [cytosol] + h c H+ [cytosol] + pg140 p Phosphatidylglycerol (ditetradecanoyl, n-C14:0) [periplasm] | several | - | NP_215789 | -
atp c+h2o c+pgp161 c→adp c+h c+pi c+pgp161 p | pgp161 c Phosphatidylglycerophosphate (dihexadec-9-enoyl, n-C16:1) [cytosol] + atp c ATP C10H12N5O13P3 [cytosol] + h2o c H2O H2O [cytosol] => pi c Phosphate [cytosol] + adp c ADP C10H12N5O10P2 [cytosol] + h c H+ [cytosol] + pgp161 p Phosphatidylglycerophosphate (dihexadec-9-enoyl, n-C16:1) [periplasm] | several | - | NP_215789 | -
atp c+h2o c+pe180 c→adp c+h c+pi c+pe180 p | pe180 c Phosphatidylethanolamine (dioctadecanoyl, n-C18:0) [cytosol] + atp c ATP C10H12N5O13P3 [cytosol] + h2o c H2O H2O [cytosol] => pi c Phosphate [cytosol] + adp c ADP C10H12N5O10P2 [cytosol] + pe180 p Phosphatidylethanolamine (dioctadecanoyl, n-C18:0) [periplasm] + h c H+ [cytosol] | several | - | NP_215789 | -
atp c+h2o c+pe181 c→adp c+h c+pi c+pe181 p | pe181 c Phosphatidylethanolamine (dioctadec-11-enoyl, n-C18:1) [cytosol] + atp c ATP C10H12N5O13P3 [cytosol] + h2o c H2O H2O [cytosol] => pi c Phosphate [cytosol] + adp c ADP C10H12N5O10P2 [cytosol] + h c H+ [cytosol] + pe181 p Phosphatidylethanolamine (dioctadec-11-enoyl, n-C18:1) [periplasm] | several | - | NP_215789 | -
atp c+h2o c+so4 p→adp c+h c+pi c+so4 c | so4 p Sulfate [periplasm] + atp c ATP C10H12N5O13P3 [cytosol] + h2o c H2O H2O [cytosol] => pi c Phosphate [cytosol] + adp c ADP C10H12N5O10P2 [cytosol] + h c H+ [cytosol] + so4 c Sulfate [cytosol] | several | 3.6.3.25 | NP_216916 and NP_216915 and NP_216914 and NP_217348 | -
gbbtn c+crn p→crn c+gbbtn p | gbbtn c Gamma-butyrobetaine [cytosol] + crn p L-Carnitine [periplasm] => gbbtn p Gamma-butyrobetaine [periplasm] + crn c L-Carnitine [cytosol] | several | - | NP_215432 | -
atp c+h2o c+pa161 c→adp c+h c+pi c+pa161 p | pa161 c 1,2-dihexadec-9-enoyl-sn-glycerol 3-phosphate [cytosol] + atp c ATP C10H12N5O13P3 [cytosol] + h2o c H2O H2O [cytosol] => pi c Phosphate [cytosol] + adp c ADP C10H12N5O10P2 [cytosol] + h c H+ [cytosol] + pa161 p 1,2-dihexadec-9-enoyl-sn-glycerol 3-phosphate [periplasm] | several | - | NP_215789 | -
nh4 p⇌nh4 c | nh4 p Ammonium [periplasm] <=> nh4 c Ammonium [cytosol] | several | - | NP_217436 | -
nh4 e⇌nh4 c | nh4 e Ammonium [extracellular space] <=> nh4 c Ammonium [cytosol] | several | - | NP_217436 | -
atp c+h2o c+lipa c→adp c+h c+pi c+lipa p | lipa c KDO(2)-lipid (A) [cytosol] + atp c ATP C10H12N5O13P3 [cytosol] + h2o c H2O H2O [cytosol] => pi c Phosphate [cytosol] + adp c ADP C10H12N5O10P2 [cytosol] + h c H+ [cytosol] + lipa p KDO(2)-lipid (A) [periplasm] | several | - | NP_215789 | -
atp c+cd2 c+h2o c→adp c+h c+pi c+cd2 p | cd2 c Cadmium [cytosol] + atp c ATP C10H12N5O13P3 [cytosol] + h2o c H2O H2O [cytosol] => pi c Phosphate [cytosol] + adp c ADP C10H12N5O10P2 [cytosol] + cd2 p Cadmium [periplasm] + h c H+ [cytosol] | several | 3.6.3.3, 3.6.3.46 | NP_217787 or NP_215484 or NP_214617 or NP_214606 | -
atp c+h2o c+mg2 p→adp c+h c+mg2 c+pi c | mg2 p Magnesium [periplasm] + atp c ATP C10H12N5O13P3 [cytosol] + h2o c H2O H2O [cytosol] => mg2 c Magnesium [cytosol] + pi c Phosphate [cytosol] + adp c ADP C10H12N5O10P2 [cytosol] + h c H+ [cytosol] | several | 3.6.3.2 | NP_216513 | -
atp c+h2o c+pg181 c→adp c+h c+pi c+pg181 p | pg181 c Phosphatidylglycerol (dioctadec-11-enoyl, n-C18:1) [cytosol] + atp c ATP C10H12N5O13P3 [cytosol] + h2o c H2O H2O [cytosol] => pi c Phosphate [cytosol] + adp c ADP C10H12N5O10P2 [cytosol] + h c H+ [cytosol] + pg181 p Phosphatidylglycerol (dioctadec-11-enoyl, n-C18:1) [periplasm] | several | - | NP_215789 | -
atp c+h2o c+pg180 c→adp c+h c+pi c+pg180 p | pg180 c Phosphatidylglycerol (dioctadecanoyl, n-C18:0) [cytosol] + atp c ATP C10H12N5O13P3 [cytosol] + h2o c H2O H2O [cytosol] => pi c Phosphate [cytosol] + adp c ADP C10H12N5O10P2 [cytosol] + h c H+ [cytosol] + pg180 p Phosphatidylglycerol (dioctadecanoyl, n-C18:0) [periplasm] | several | - | NP_215789 | -
atp c+h2o c+pg160 c→adp c+h c+pi c+pg160 p | atp c ATP C10H12N5O13P3 [cytosol] + h2o c H2O H2O [cytosol] + pg160 c Phosphatidylglycerol (dihexadecanoyl, n-C16:0) [cytosol] => pi c Phosphate [cytosol] + adp c ADP C10H12N5O10P2 [cytosol] + h c H+ [cytosol] + pg160 p Phosphatidylglycerol (dihexadecanoyl, n-C16:0) [periplasm] | several | - | NP_215789 | -
atp c+h2o c+pg161 c→adp c+h c+pi c+pg161 p | pg161 c Phosphatidylglycerol (dihexadec-9-enoyl, n-C16:1) [cytosol] + atp c ATP C10H12N5O13P3 [cytosol] + h2o c H2O H2O [cytosol] => pi c Phosphate [cytosol] + adp c ADP C10H12N5O10P2 [cytosol] + pg161 p Phosphatidylglycerol (dihexadec-9-enoyl, n-C16:1) [periplasm] + h c H+ [cytosol] | several | - | NP_215789 | -
atp c+h2o c+pe161 c→adp c+h c+pi c+pe161 p | pe161 c Phosphatidylethanolamine (dihexadec-9enoyl, n-C16:1) [cytosol] + atp c ATP C10H12N5O13P3 [cytosol] + h2o c H2O H2O [cytosol] => pi c Phosphate [cytosol] + adp c ADP C10H12N5O10P2 [cytosol] + h c H+ [cytosol] + pe161 p Phosphatidylethanolamine (dihexadec-9enoyl, n-C16:1) [periplasm] | several | - | NP_215789 | -
atp c+h2o c+pe140 c→adp c+h c+pi c+pe140 p | pe140 c Phosphatidylethanolamine (ditetradecanoyl, n-C14:0) [cytosol] + atp c ATP C10H12N5O13P3 [cytosol] + h2o c H2O H2O [cytosol] => pi c Phosphate [cytosol] + adp c ADP C10H12N5O10P2 [cytosol] + h c H+ [cytosol] + pe140 p Phosphatidylethanolamine (ditetradecanoyl, n-C14:0) [periplasm] | several | - | NP_215789 | -
atp c+h2o c+pe160 c→adp c+h c+pi c+pe160 p | pe160 c Phosphatidylethanolamine (dihexadecanoyl, n-C16:0) [cytosol] + atp c ATP C10H12N5O13P3 [cytosol] + h2o c H2O H2O [cytosol] => pi c Phosphate [cytosol] + adp c ADP C10H12N5O10P2 [cytosol] + h c H+ [cytosol] + pe160 p Phosphatidylethanolamine (dihexadecanoyl, n-C16:0) [periplasm] | several | - | NP_215789 | -
atp c+h2o c+pe141 c→adp c+h c+pi c+pe141 p | pe141 c Phosphatidylethanolamine (ditetradec-7-enoyl, n-C14:1) [cytosol] + atp c ATP C10H12N5O13P3 [cytosol] + h2o c H2O H2O [cytosol] => pi c Phosphate [cytosol] + pe141 p Phosphatidylethanolamine (ditetradec-7-enoyl, n-C14:1) [periplasm] + adp c ADP C10H12N5O10P2 [cytosol] + h c H+ [cytosol] | several | - | NP_215789 | -
ptrc c+agm p⇌agm c+ptrc p | agm p Agmatine [periplasm] + ptrc c Putrescine [cytosol] <=> ptrc p Putrescine [periplasm] + agm c Agmatine [cytosol] | several | - | YP_177734 or NP_216220 or YP_177718 or YP_177863 | -
atp c+h2o c+hg2 c→adp c+h c+pi c+hg2 p | atp c ATP C10H12N5O13P3 [cytosol] + h2o c H2O H2O [cytosol] + hg2 c Mercury charged 2 Hg [cytosol] => pi c Phosphate [cytosol] + adp c ADP C10H12N5O10P2 [cytosol] + h c H+ [cytosol] + hg2 p Mercury charged 2 Hg [periplasm] | several | - | NP_217787 or NP_215484 or NP_214617 or NP_214606 | -
atp c+cobalt2 c+h2o c→adp c+h c+pi c+cobalt2 p | cobalt2 c Co2+ [cytosol] + atp c ATP C10H12N5O13P3 [cytosol] + h2o c H2O H2O [cytosol] => pi c Phosphate [cytosol] + adp c ADP C10H12N5O10P2 [cytosol] + h c H+ [cytosol] + cobalt2 p Co2+ [periplasm] | several | - | NP_217787 or NP_215484 or NP_214617 or NP_214606 | -
atp c+h2o c+pa120 c→adp c+h c+pi c+pa120 p | pa120 c 1,2-didodecanoyl-sn-glycerol 3-phosphate [cytosol] + atp c ATP C10H12N5O13P3 [cytosol] + h2o c H2O H2O [cytosol] => pi c Phosphate [cytosol] + adp c ADP C10H12N5O10P2 [cytosol] + h c H+ [cytosol] + pa120 p 1,2-didodecanoyl-sn-glycerol 3-phosphate [periplasm] | several | - | NP_215789 | -
atp c+cu c+h2o c→adp c+h c+pi c+cu p | cu c Cu+ [cytosol] + atp c ATP C10H12N5O13P3 [cytosol] + h2o c H2O H2O [cytosol] => pi c Phosphate [cytosol] + adp c ADP C10H12N5O10P2 [cytosol] + h c H+ [cytosol] + cu p Cu+ [periplasm] | several | 3.6.3.54 | NP_214617 or NP_214606 | -
atp c+h2o c+pg141 c→adp c+h c+pi c+pg141 p | pg141 c Phosphatidylglycerol (ditetradec-7-enoyl, n-C14:1) [cytosol] + atp c ATP C10H12N5O13P3 [cytosol] + h2o c H2O H2O [cytosol] => pi c Phosphate [cytosol] + adp c ADP C10H12N5O10P2 [cytosol] + h c H+ [cytosol] + pg141 p Phosphatidylglycerol (ditetradec-7-enoyl, n-C14:1) [periplasm] | several | - | NP_215789 | -
atp c+h2o c+pg120 c→adp c+h c+pi c+pg120 p | pg120 c Phosphatidylglycerol (didodecanoyl, n-C12:0) [cytosol] + atp c ATP C10H12N5O13P3 [cytosol] + h2o c H2O H2O [cytosol] => pi c Phosphate [cytosol] + adp c ADP C10H12N5O10P2 [cytosol] + h c H+ [cytosol] + pg120 p Phosphatidylglycerol (didodecanoyl, n-C12:0) [periplasm] | several | - | NP_215789 | -
atp c+h2o c+pgp181 c→adp c+h c+pi c+pgp181 p | pgp181 c Phosphatidylglycerophosphate (dioctadec-11-enoyl, n-C18:1) [cytosol] + atp c ATP C10H12N5O13P3 [cytosol] + h2o c H2O H2O [cytosol] => pi c Phosphate [cytosol] + adp c ADP C10H12N5O10P2 [cytosol] + h c H+ [cytosol] + pgp181 p Phosphatidylglycerophosphate (dioctadec-11-enoyl, n-C18:1) [periplasm] | several | - | NP_215789 | -
atp c+h2o c+pgp160 c→adp c+h c+pi c+pgp160 p | pgp160 c Phosphatidylglycerophosphate (dihexadecanoyl, n-C16:0) [cytosol] + atp c ATP C10H12N5O13P3 [cytosol] + h2o c H2O H2O [cytosol] => pi c Phosphate [cytosol] + adp c ADP C10H12N5O10P2 [cytosol] + h c H+ [cytosol] + pgp160 p Phosphatidylglycerophosphate (dihexadecanoyl, n-C16:0) [periplasm] | several | - | NP_215789 | -
atp c+h2o c+pgp180 c→adp c+h c+pi c+pgp180 p | pgp180 c Phosphatidylglycerophosphate (dioctadecanoyl, n-C18:0) [cytosol] + atp c ATP C10H12N5O13P3 [cytosol] + h2o c H2O H2O [cytosol] => pi c Phosphate [cytosol] + adp c ADP C10H12N5O10P2 [cytosol] + h c H+ [cytosol] + pgp180 p Phosphatidylglycerophosphate (dioctadecanoyl, n-C18:0) [periplasm] | several | - | NP_215789 | -
atp c+h2o c+pe120 c→adp c+h c+pi c+pe120 p | pe120 c Phosphatidylethanolamine (didodecanoyl, n-C12:0) [cytosol] + atp c ATP C10H12N5O13P3 [cytosol] + h2o c H2O H2O [cytosol] => pi c Phosphate [cytosol] + pe120 p Phosphatidylethanolamine (didodecanoyl, n-C12:0) [periplasm] + adp c ADP C10H12N5O10P2 [cytosol] + h c H+ [cytosol] | several | - | NP_215789 | -
atp c+h2o c+mobd p→adp c+h c+mobd c+pi c | atp c ATP C10H12N5O13P3 [cytosol] + h2o c H2O H2O [cytosol] + mobd p Molybdate [periplasm] => pi c Phosphate [cytosol] + adp c ADP C10H12N5O10P2 [cytosol] + h c H+ [cytosol] + mobd c Molybdate [cytosol] | several | 3.6.3.29 | NP_216916 and NP_216915 and NP_216914 and NP_217348 | -
atp c+colipa c+h2o c→adp c+h c+pi c+colipa p | colipa c Core oligosaccharide lipid A [cytosol] + atp c ATP C10H12N5O13P3 [cytosol] + h2o c H2O H2O [cytosol] => pi c Phosphate [cytosol] + adp c ADP C10H12N5O10P2 [cytosol] + h c H+ [cytosol] + colipa p Core oligosaccharide lipid A [periplasm] | several | - | NP_215789 | -
atp c+h2o c+ni2 c→adp c+h c+pi c+ni2 p | atp c ATP C10H12N5O13P3 [cytosol] + h2o c H2O H2O [cytosol] + ni2 c Nickel [cytosol] => pi c Phosphate [cytosol] + adp c ADP C10H12N5O10P2 [cytosol] + h c H+ [cytosol] + ni2 p Nickel [periplasm] | several | 3.6.3.24 | NP_217787 or NP_215484 or NP_214617 or NP_214606 | -
atp c+h2o c+ni2 p→adp c+h c+ni2 c+pi c | ni2 p Nickel [periplasm] + atp c ATP C10H12N5O13P3 [cytosol] + h2o c H2O H2O [cytosol] => pi c Phosphate [cytosol] + adp c ADP C10H12N5O10P2 [cytosol] + h c H+ [cytosol] + ni2 c Nickel [cytosol] | several | 3.6.3.24 | NP_216513 | -